Reactions with no subsystem in Lacticaseibacillus rhamnosus (part 2 of 2)
Subsystem of Lactobacillus rhamnosus 51B (Tjmoutinho/Lactobacillus), a genome-scale metabolic model of Lacticaseibacillus rhamnosus. It holds 296 reactions and 219 genes.

- CMP-N-acetylneuraminate + GM1 <-> CMP + H+ + GD1b in the cytosol. rxn06759 (EC 2.4.99.8), encoded by 1408180_._3_._peg_._2483.
- ATP + Nucleoside phosphate <-> ADP + NDP in the cytosol. ATP:nucleoside-phosphate phosphotransferase (EC 2.7.4.4), encoded by 1408180_._3_._peg_._2477.
- 24 ATP + 24 D-Alanine + Myristoyllipoteichoic acid (n=24), linked, unsubstituted -> 24 PPi + 24 AMP + 50 H+ + Myristoyllipoteichoic acid (n=24), linked, D-alanine substituted in the cytosol. myristoyl-lipoteichoic acid synthesis (n=24), unlinked, D-alanine substituted, encoded by 1408180_._3_._peg_._1153.
- ATP + 1,2-Diacyl-sn-glycerol ditetradec-7-enoyl <-> ADP + 1,2-ditetradec-7-enoyl-sn-glycerol 3-phosphate in the cytosol. diacylglycerol kinase (n-C14:1) (EC 2.7.1.107), encoded by 1408180_._3_._peg_._691.
- CTP + 1,2-ditetradec-7-enoyl-sn-glycerol 3-phosphate <-> PPi + H+ + CDP-1,2-ditetradec-7-enoylglycerol in the cytosol. CDP-diacylglycerol synthetase (n-C14:1) (EC 2.7.7.41), encoded by 1408180_._3_._peg_._2829.
- H2S2O3 + O-Acetyl-L-serine + trdrd -> Acetate + H+ + Sulfite + L-Cysteine + trdox in the cytosol. O3-acetyl-L-serine:thiosulfate 2-amino-2-carboxyethyltransferase (reducing, L-cysteine-forming) (EC 2.5.1.47, 2.5.1.49), encoded by 1408180_._3_._peg_._941.
- Citrate <-> Acetate + Oxaloacetate in the cytosol. citrate oxaloacetate-lyase (forming acetate from the pro-S carboxymethyl group of citrate) (EC 4.1.3.6), encoded by 1408180_._3_._peg_._2648 or 1408180_._3_._peg_._2647 or 1408180_._3_._peg_._2649.
- NADH + H+ + Menaquinone 8 -> NAD + Menaquinol 8 in the cytosol. NADH dehydrogenase (menaquinone-8 & 0 protons) (EC 1.6.5.3), encoded by 1408180_._3_._peg_._1561.
- NADH + H+ + 2-Demethylmenaquinone 8 -> NAD + 2-Demethylmenaquinol 8 in the cytosol. quinone reductase (EC 1.6.5.2, 1.6.5.3), encoded by 1408180_._3_._peg_._1561.
- NAD + (R)-Mandelate <-> NADH + H+ + Benzoylformate in the cytosol. rxn02687 (EC 1.1.1.379, 1.2.1.-), encoded by 1408180_._3_._peg_._1787.
- Malonyl-acyl-carrierprotein- + 4-methyl-pentanoyl-ACP -> CO2 + ACP + 6-methyl-3-oxo-heptanoyl-ACP in the cytosol. 4-methyl-pentanoyl-ACP:malonyl-[acyl-carrier-protein] C-acyltransferase (decarboxylating) (EC 2.3.1.0), encoded by 1408180_._3_._peg_._2060 and 1408180_._3_._peg_._2065.
- ATP + Volemulose <-> ADP + Sedoheptulose 1-phosphate in the cytosol. ATP:sedoheptulose 1-phosphotransferase (EC 2.7.1.3), encoded by 1408180_._3_._peg_._2707.
- NADH + 2 H+ + Riboflavin <-> NAD + Reduced riboflavin in the cytosol. reduced-riboflavin:NAD+ oxidoreductase (EC 1.5.1.30, 1.5.1.41), encoded by 1408180_._3_._peg_._2486.
- H+ + ALCTT -> CO2 + ACTN in the cytosol. 2-Acetolactate carboxy-lyase (EC 4.1.1.5), encoded by 1408180_._3_._peg_._2628.
- NAD + TTP <-> NADP + H+ + dTDP in the cytosol. NAD kinase (dTTP) (EC 2.7.1.23), encoded by 1408180_._3_._peg_._28.
- H2O + gly-pro-L -> Glycine + L-Proline in the cytosol. methionyl aminopeptidase, encoded by 1408180_._3_._peg_._224 or (1408180_._3_._peg_._2491 or 1408180_._3_._peg_._2867).
- ATP + CoA + fa4 -> PPi + AMP + fa4coa in the cytosol. FACOAL150(anteiso) (EC 6.2.1.3), encoded by 1408180_._3_._peg_._2382.
- L-Lactate + Ubiquinone-8 -> Pyruvate + Ubiquinol-8 in the cytosol. lactate oxidation (EC 1.1.2.3), encoded by 1408180_._3_._peg_._1515 or 1408180_._3_._peg_._1591 or 1408180_._3_._peg_._447 or 1408180_._3_._peg_._976.
- TPP + ALCTT <-> Pyruvate + 2-Hydroxyethyl-ThPP in the cytosol. 2-Acetolactate pyruvate-lyase (carboxylating) (EC 2.2.1.6), encoded by 1408180_._3_._peg_._2630.
- Malonyl-acyl-carrierprotein- + 6-methyl-heptanoyl-ACP -> CO2 + ACP + 8-methyl-3-oxo-nonanoyl-ACP in the cytosol. 6-methyl-heptanoyl-ACP:malonyl-[acyl-carrier-protein] C-acyltransferase (decarboxylating) (EC 2.3.1.0), encoded by 1408180_._3_._peg_._2060 and 1408180_._3_._peg_._2065.
- ATP + 1,2-Diisopentadecanoyl-sn-glycerol <-> ADP + 1,2-diisopentadecanoyl-sn-glycerol 3-phosphate in the cytosol. isopentadecanoyl-Diacylglycerol kinase (EC 2.7.1.107), encoded by 1408180_._3_._peg_._691.
- CTP + 1,2-diisopentadecanoyl-sn-glycerol 3-phosphate <-> PPi + H+ + CDP-1,2-diisopentadecanoylglycerol in the cytosol. isopentadecanoyl-phosphatidate cytidylyltransferase (EC 2.7.7.41), encoded by 1408180_._3_._peg_._2829.
- H2O + H+ + Biuret <-> CO2 + NH3 + Urea in the cytosol. Biuret amidohydrolase (EC 3.5.1.84), encoded by 1408180_._3_._peg_._441.
- D-Ribose <-> D-Ribulose in the cytosol. D-ribose aldose-ketose-isomerase (EC 5.3.1.20), encoded by 1408180_._3_._peg_._1808.
- ATP + 1,2-Diacyl-sn-glycerol dioctadec-11-enoyl <-> ADP + 1,2-dioctadec-11-enoyl-sn-glycerol 3-phosphate in the cytosol. diacylglycerol kinase (n-C18:1) (EC 2.7.1.107), encoded by 1408180_._3_._peg_._691.
- CTP + 1,2-dioctadec-11-enoyl-sn-glycerol 3-phosphate <-> PPi + H+ + CDP-1,2-dioctadec-11-enoylglycerol in the cytosol. CDP-diacylglycerol synthetase (n-C18:1) (EC 2.7.7.41), encoded by 1408180_._3_._peg_._2829.
- ATP + 1,2-Diacyl-sn-glycerol dihexadecanoyl <-> ADP + 1,2-dihexadecanoyl-sn-glycerol 3-phosphate in the cytosol. diacylglycerol kinase (n-C16:0) (EC 2.7.1.107), encoded by 1408180_._3_._peg_._691.
- CTP + 1,2-dihexadecanoyl-sn-glycerol 3-phosphate <-> PPi + H+ + CDP-1,2-dihexadecanoylglycerol in the cytosol. CDP-diacylglycerol synthetase (n-C16:0) (EC 2.7.7.41), encoded by 1408180_._3_._peg_._2829.
- 24 ATP + 24 D-Alanine + Isopentadecanoyllipoteichoic acid (n=24), linked, unsubstituted -> 24 PPi + 24 AMP + 48 H+ + Isopentadecanoyllipoteichoic acid (n=24), linked, D-alanine substituted in the cytosol. isopentadecanoyl-lipoteichoic acid synthesis (n=24), unlinked, D-alanine substituted, encoded by 1408180_._3_._peg_._1153.
- ATP + NH3 + Undecaprenyl-diphospho-N-acetylmuramoyl-(N-acetylglucosamine)-L-alanyl-D-glutamyl-L-lysyl-D-alanyl-D-alanine -> ADP + Phosphate + H+ + Undecaprenyl-diphospho-N-acetylmuramoyl-(N-acetylglucosamine)-L-alanyl-D-glutaminyl-L-lysyl-D-alanyl-D-alanine in the cytosol. Undecaprenyl-diphospho-N-acetylmuramoyl-(N-acetylglucosamine)- (EC 6.3.1.2), encoded by 1408180_._3_._peg_._2500.
- H+ + dATP + GMP <-> GDP + dADP in the cytosol. guanylate kinase (GMP:dATP), encoded by 1408180_._3_._peg_._2477.
- NAD + 5beta-Cholestane-3alpha,7alpha,26-triol <-> NADH + H+ + 3alpha,7alpha-Dihydroxy-5beta-cholestan-26-al in the cytosol. rxn03282 (EC 1.1.1.1), encoded by 1408180_._3_._peg_._1129 or 1408180_._3_._peg_._1433.
- H2O + Brachiose -> 2 D-Glucose in the cytosol. Isomaltose 6-alpha-D-glucanohydrolase (EC 3.2.1.10), encoded by 1408180_._3_._peg_._1430 or 1408180_._3_._peg_._808 or 1408180_._3_._peg_._809.
- -> RNA transcription in the cytosol. RNA transcription, encoded by 1408180_._3_._peg_._1294 and 1408180_._3_._peg_._1295 and 1408180_._3_._peg_._1903 and 1408180_._3_._peg_._2410 and 1408180_._3_._peg_._2447 and 1408180_._3_._peg_._2448 and 1408180_._3_._peg_._2454 and 1408180_._3_._peg_._2824 and 1408180_._3_._peg_._647.
- H2O + N-Methylhexanamide <-> Methanamine + Hexanoate in the cytosol. N-Methylhexanamide amidohydrolase (EC 3.5.1.39), encoded by 1408180_._3_._peg_._51.
- ATP + Protein tyrosine <-> ADP + Protein tyrosine phosphate in the cytosol. ATP:[protein]-L-tyrosine O-phosphotransferase (receptor-type) (EC 2.7.10.1, 2.7.10.2, 2.7.12.1), encoded by 1408180_._3_._peg_._557.
- alpha-D-Hexose 1-phosphate <-> alpha-D-Hexose 6-phosphate in the cytosol. alpha-D-Hexose 1-phosphate 1,6-phosphomutase (EC 5.4.2.2), encoded by 1408180_._3_._peg_._118.
- 24 ATP + 24 D-Alanine + Isotetradecanoyllipoteichoic acid (n=24), linked, unsubstituted -> 24 PPi + 24 AMP + 48 H+ + Isotetradecanoyllipoteichoic acid (n=24), linked, D-alanine substituted in the cytosol. isotetradecanoyl-lipoteichoic acid synthesis (n=24), unlinked, D-alanine substituted, encoded by 1408180_._3_._peg_._1153.
- H2O + Ala-Leu -> L-Alanine + L-Leucine in the cytosol. aminopeptidase (EC 3.4.13.18), encoded by 1408180_._3_._peg_._224 or (1408180_._3_._peg_._2491 or 1408180_._3_._peg_._2867).
- NAD + Secondary alcohol <-> NADH + H+ + Ketone in the cytosol. Secondary_alcohol:NAD+ oxidoreductase (EC 1.1.1.1), encoded by 1408180_._3_._peg_._1129 or 1408180_._3_._peg_._1433.
- 24 UDP-glucose + Myristoyllipoteichoic acid (n=24), linked, unsubstituted <-> 24 UDP + Myristoyllipoteichoic acid (n=24), linked, glucose substituted in the cytosol. myristoyl-lipoteichoic acid synthesis (n=24), linked, glucose substituted (EC 2.4.1.52), encoded by 1408180_._3_._peg_._2219 or 1408180_._3_._peg_._2220 or 1408180_._3_._peg_._2870 or 1408180_._3_._peg_._2871 or 1408180_._3_._peg_._722 or 1408180_._3_._peg_._723.
- ATP + CoA + fa12 -> PPi + AMP + fa12coa in the cytosol. FACOAL170(anteiso) (EC 6.2.1.3), encoded by 1408180_._3_._peg_._2382.
- -> Protein biosynthesis in the cytosol. Protein biosynthesis, encoded by (1408180_._3_._peg_._2367 or 1408180_._3_._peg_._35) and 1408180_._3_._peg_._1139 and 1408180_._3_._peg_._12 and 1408180_._3_._peg_._1498 and 1408180_._3_._peg_._1521 and 1408180_._3_._peg_._1568 and 1408180_._3_._peg_._1599 and 1408180_._3_._peg_._1605 and 1408180_._3_._peg_._1775 and 1408180_._3_._peg_._1885 and 1408180_._3_._peg_._1887 and 1408180_._3_._peg_._1898 and 1408180_._3_._peg_._191 and 1408180_._3_._peg_._192 and 1408180_._3_._peg_._193 and 1408180_._3_._peg_._1959 and 1408180_._3_._peg_._2212 and 1408180_._3_._peg_._2223 and 1408180_._3_._peg_._2261 and 1408180_._3_._peg_._2264 and 1408180_._3_._peg_._2395 and 1408180_._3_._peg_._2396 and 1408180_._3_._peg_._2409 and 1408180_._3_._peg_._2411 and 1408180_._3_._peg_._2412 and 1408180_._3_._peg_._2416 and 1408180_._3_._peg_._2417 and 1408180_._3_._peg_._2418 and 1408180_._3_._peg_._2419 and 1408180_._3_._peg_._2420 and 1408180_._3_._peg_._2421 and 1408180_._3_._peg_._2422 and 1408180_._3_._peg_._2423 and 1408180_._3_._peg_._2424 and 1408180_._3_._peg_._2425 and 1408180_._3_._peg_._2426 and 1408180_._3_._peg_._2427 and 1408180_._3_._peg_._2428 and 1408180_._3_._peg_._2429 and 1408180_._3_._peg_._2430 and 1408180_._3_._peg_._2431 and 1408180_._3_._peg_._2432 and 1408180_._3_._peg_._2433 and 1408180_._3_._peg_._2434 and 1408180_._3_._peg_._2435 and 1408180_._3_._peg_._2441 and 1408180_._3_._peg_._2442 and 1408180_._3_._peg_._2466 and 1408180_._3_._peg_._2473 and 1408180_._3_._peg_._2492 and 1408180_._3_._peg_._2494 and 1408180_._3_._peg_._2520 and 1408180_._3_._peg_._2521 and 1408180_._3_._peg_._2545 and 1408180_._3_._peg_._2546 and 1408180_._3_._peg_._2554 and 1408180_._3_._peg_._2587 and 1408180_._3_._peg_._2622 and 1408180_._3_._peg_._2637 and 1408180_._3_._peg_._2836 and 1408180_._3_._peg_._2847 and 1408180_._3_._peg_._2851 and 1408180_._3_._peg_._376 and 1408180_._3_._peg_._385 and 1408180_._3_._peg_._418 and 1408180_._3_._peg_._463 and 1408180_._3_._peg_._464 and 1408180_._3_._peg_._493 and 1408180_._3_._peg_._625 and 1408180_._3_._peg_._649 and 1408180_._3_._peg_._650 and 1408180_._3_._peg_._695 and 1408180_._3_._peg_._700 and 1408180_._3_._peg_._701.
- NAD + D-mannitol-1-phosphate <-> NADH + H+ + D-fructose-6-phosphate in the cytosol. D-Mannitol-1-phosphate:NAD+ 5-oxidoreductase (EC 1.1.1.17), encoded by 1408180_._3_._peg_._1204 or 1408180_._3_._peg_._1204.
- ITP + D-fructose-6-phosphate <-> H+ + IDP + D-fructose-1,6-bisphosphate in the cytosol. ITP:D-fructose-6-phosphate 1-phosphotransferase (EC 2.7.1.11), encoded by 1408180_._3_._peg_._346.
- UTP + D-fructose-6-phosphate <-> UDP + H+ + D-fructose-1,6-bisphosphate in the cytosol. UTP:D-fructose-6-phosphate 1-phosphotransferase (EC 2.7.1.11), encoded by 1408180_._3_._peg_._346.
- ADP + D-fructose-6-phosphate <-> AMP + 2 H+ + D-fructose-1,6-bisphosphate in the cytosol. ADP:D-fructose-6-phosphate 1-phosphotransferase (EC 2.7.1.146), encoded by 1408180_._3_._peg_._750.
- CTP + D-fructose-6-phosphate <-> H+ + CDP + D-fructose-1,6-bisphosphate in the cytosol. CTP:D-fructose-6-phosphate 1-phosphotransferase (EC 2.7.1.11), encoded by 1408180_._3_._peg_._346.
- D-mannose-6-phosphate <-> D-fructose-6-phosphate in the cytosol. D-mannose-6-phosphate aldose-ketose-isomerase (EC 5.3.1.8), encoded by 1408180_._3_._peg_._2881.
- D-glucose-6-phosphate <-> D-fructose-6-phosphate in the cytosol. D-glucose-6-phosphate aldose-ketose-isomerase (EC 5.3.1.9), encoded by 1408180_._3_._peg_._260.
- Malonyl-acyl-carrierprotein- + 12-methyl-tridecanoyl-ACP -> CO2 + ACP + 14-methyl-3-oxo-pentadecanoyl-ACP in the cytosol. 12-methyl-tridecanoyl-ACP:malonyl-[acyl-carrier-protein] C-acyltransferase (decarboxylating) (EC 2.3.1.0), encoded by 1408180_._3_._peg_._2060 and 1408180_._3_._peg_._2065.
- ATP + 1,2-Diisohexadecanoyl-sn-glycerol <-> ADP + 1,2-diisohexadecanoyl-sn-glycerol 3-phosphate in the cytosol. isohexadecanoyl-Diacylglycerol kinase (EC 2.7.1.107), encoded by 1408180_._3_._peg_._691.
- CTP + 1,2-diisohexadecanoyl-sn-glycerol 3-phosphate <-> PPi + H+ + CDP-1,2-diisohexadecanoylglycerol in the cytosol. isohexadecanoyl-phosphatidate cytidylyltransferase (EC 2.7.7.41), encoded by 1408180_._3_._peg_._2829.
- 24 ATP + 24 D-Alanine + Palmitoyllipoteichoic acid (n=24), linked, unsubstituted -> 24 PPi + 24 AMP + 48 H+ + Palmitoyllipoteichoic acid (n=24), linked, D-alanine substituted in the cytosol. palmitoyl-lipoteichoic acid synthesis (n=24), unlinked, D-alanine substituted, encoded by 1408180_._3_._peg_._1153.
- 24 ATP + 24 D-Alanine + Isohexadecanoyllipoteichoic acid (n=24), linked, unsubstituted -> 24 PPi + 24 AMP + 48 H+ + Isohexadecanoyllipoteichoic acid (n=24), linked, D-alanine substituted in the cytosol. isohexadecanoyl-lipoteichoic acid synthesis (n=24), unlinked, D-alanine substituted, encoded by 1408180_._3_._peg_._1153.
- H2O + H+ + Sepiapterin <-> NH3 + Xanthopterin-B2 in the cytosol. Sepiapterin aminohydrolase (EC 3.5.4.24), encoded by 1408180_._3_._peg_._1833.
- ATP + CoA + hexadecenoate -> PPi + AMP + Hexadecenoyl-CoA in the cytosol. fatty-acid--CoA ligase (hexadecenoate), peroxisomal, encoded by 1408180_._3_._peg_._2382.
- 5 H2O + Dextrin -> 6 D-Glucose in the cytosol. Maltodextrin glucosidase (dextrin), encoded by 1408180_._3_._peg_._1430 or 1408180_._3_._peg_._808 or 1408180_._3_._peg_._809.
- 24 UDP-glucose + Anteisopentadecanoyllipoteichoic acid (n=24), linked, unsubstituted <-> 24 UDP + Anteisopentadecanoyllipoteichoic acid (n=24), linked, glucose substituted in the cytosol. anteisopentadecanoyl-lipoteichoic acid synthesis (n=24), linked, glucose substituted (EC 2.4.1.52), encoded by 1408180_._3_._peg_._2219 or 1408180_._3_._peg_._2220 or 1408180_._3_._peg_._2870 or 1408180_._3_._peg_._2871 or 1408180_._3_._peg_._722 or 1408180_._3_._peg_._723.
- UDP-glucosamine <-> UDP-galactosamine in the cytosol. UDPglucosamine 4-epimerase (EC 5.1.3.16), encoded by 1408180_._3_._peg_._1018 or 1408180_._3_._peg_._1945.
- H2O + Arbutin-6P <-> D-glucose-6-phosphate + Quinol in the cytosol. Arbutin 6-phosphate glucohydrolase (EC 3.2.1.86), encoded by 1408180_._3_._peg_._1734 or 1408180_._3_._peg_._1814 or 1408180_._3_._peg_._2126 or 1408180_._3_._peg_._236 or 1408180_._3_._peg_._832.
- H2O + Salicin-6P -> D-glucose-6-phosphate + Saligenin in the cytosol. 6-phospho-beta-glucosidase, encoded by 1408180_._3_._peg_._1734 or 1408180_._3_._peg_._1814 or 1408180_._3_._peg_._2126 or 1408180_._3_._peg_._236 or 1408180_._3_._peg_._832.
- ATP + Phycite <-> ADP + D-Erythritol 4-phosphate in the cytosol. ATP:erythritol 4-phosphotransferase (EC 2.7.1.27), encoded by 1408180_._3_._peg_._1010 or 1408180_._3_._peg_._1455.
- hexadecanoyl-acp + Malonyl-acyl-carrierprotein- -> CO2 + ACP + 3-Oxooctodecanoyl-ACP in the cytosol. 3-Oxooctodecanoyl-ACP:malonyl-[acyl-carrier-protein] C-acyltransferase (decarboxylating) (EC 2.3.1.0), encoded by 1408180_._3_._peg_._2060 and 1408180_._3_._peg_._2065.
- H2O + 5-Hydroxyisourate -> CO2 + H+ + (R)-Allantoin in the cytosol. rxn04132, no gene assigned.
- L-Lactate + Menaquinone 8 -> Pyruvate + Menaquinol 8 in the cytosol. L-Lactate dehydrogenase (menaquinone) (EC 1.1.2.3), encoded by 1408180_._3_._peg_._1515 or 1408180_._3_._peg_._1591 or 1408180_._3_._peg_._447 or 1408180_._3_._peg_._976.
- ATP + Viomycin <-> ADP + H+ + O-Phosphoviomycin in the cytosol. ATP:viomycin O-phosphotransferase (EC 2.7.1.103), encoded by 1408180_._3_._peg_._691.
- ATP + 1,2-Dianteisopentadecanoyl-sn-glycerol <-> ADP + 1,2-dianteisopentadecanoyl-sn-glycerol 3-phosphate in the cytosol. anteisopentadecanoyl-Diacylglycerol kinase (EC 2.7.1.107), encoded by 1408180_._3_._peg_._691.
- CTP + 1,2-dianteisopentadecanoyl-sn-glycerol 3-phosphate <-> PPi + H+ + CDP-1,2-dianteisopentadecanoylglycerol in the cytosol. anteisopentadecanoyl-phosphatidate cytidylyltransferase (EC 2.7.7.41), encoded by 1408180_._3_._peg_._2829.
- 24 ATP + 24 D-Alanine + Anteisopentadecanoyllipoteichoic acid (n=24), linked, unsubstituted -> 24 PPi + 24 AMP + 47 H+ + Anteisopentadecanoyllipoteichoic acid (n=24), linked, D-alanine substituted in the cytosol. anteisopentadecanoyl-lipoteichoic acid synthesis (n=24), unlinked, D-alanine substituted, encoded by 1408180_._3_._peg_._1153.
- ATP + Protein histidine <-> ADP + H+ + Protein N-pros-phosphohistidine in the cytosol. ATP:protein-L-histidine N(pi)-phosphotransferase (EC 2.7.13.1), encoded by 1408180_._3_._peg_._1715 or 1408180_._3_._peg_._2119.
- ATP + CoA + fa1 -> PPi + AMP + fa1coa in the cytosol. FACOAL140(ISO) (EC 6.2.1.3), encoded by 1408180_._3_._peg_._2382.
- 24 UDP-glucose + Isotetradecanoyllipoteichoic acid (n=24), linked, unsubstituted <-> 24 UDP + Isotetradecanoyllipoteichoic acid (n=24), linked, glucose substituted in the cytosol. isotetradecanoyl-lipoteichoic acid synthesis (n=24), linked, glucose substituted (EC 2.4.1.52), encoded by 1408180_._3_._peg_._2219 or 1408180_._3_._peg_._2220 or 1408180_._3_._peg_._2870 or 1408180_._3_._peg_._2871 or 1408180_._3_._peg_._722 or 1408180_._3_._peg_._723.
- CMP-N-acetylneuraminate + GM2 <-> CMP + H+ + GD2 in the cytosol. rxn06750 (EC 2.4.99.8), encoded by 1408180_._3_._peg_._2483.
- Isopentenyldiphosphate + pendp -> PPi + H+ + all-trans-Hexaprenyl diphosphate in the cytosol. PPTT (EC 2.5.1.-, 2.5.1.33), encoded by (1408180_._3_._peg_._2118 or 1408180_._3_._peg_._2245) or 1408180_._3_._peg_._2244.
- Isopentenyldiphosphate + all-trans-Hexaprenyl diphosphate -> PPi + H+ + all-trans-Heptaprenyl diphosphate in the cytosol. trans-hexaprenyltranstransferase (EC 2.5.1.-, 2.5.1.30), encoded by (1408180_._3_._peg_._2118 or 1408180_._3_._peg_._2245) and 1408180_._3_._peg_._2244.
- Isopentenyldiphosphate + all-trans-Heptaprenyl diphosphate -> PPi + H+ + Farnesylfarnesylgeraniol in the cytosol. rxn12008 (EC 2.5.1.-), no gene assigned.
- Protein serine <-> [Protein]-D-serine in the cytosol. [Protein]-L-serine epimerase (EC 5.1.1.16), encoded by 1408180_._3_._peg_._1155.
- ATP + CoA + fa11 -> PPi + AMP + fa11coa in the cytosol. FACOAL170(ISO) (EC 6.2.1.3), encoded by 1408180_._3_._peg_._2382.
- CMP-N-acetylneuraminate + alpha-N-Acetylneuraminyl-2,3-beta-D-galactosyl-R <-> CMP + H+ + alpha-N-Acetylneuraminyl-2,8-alpha-N-acetylneuraminyl-2,3-beta-D- galactosyl-R in the cytosol. CMP-N-acetylneuraminate:alpha-N-acetylneuraminyl-2,3-beta-D-galactoside alpha-2,8-N-acetylneuraminyltransferase (EC 2.4.99.8), encoded by 1408180_._3_._peg_._2483.
- H2O + S-Methyl-3-phospho-1-thio-D-glycerate <-> Phosphate + H+ + S-Methyl-1-thio-D-glycerate in the cytosol. S-Methyl-3-phospho-1-thio-D-glycerate phosphohydrolase (EC 3.1.3.14), encoded by 1408180_._3_._peg_._1111.
- 24 UDP-glucose + Isohexadecanoyllipoteichoic acid (n=24), linked, unsubstituted <-> 24 UDP + Isohexadecanoyllipoteichoic acid (n=24), linked, glucose substituted in the cytosol. isohexadecanoyl-lipoteichoic acid synthesis (n=24), linked, glucose substituted (EC 2.4.1.52), encoded by 1408180_._3_._peg_._2219 or 1408180_._3_._peg_._2220 or 1408180_._3_._peg_._2870 or 1408180_._3_._peg_._2871 or 1408180_._3_._peg_._722 or 1408180_._3_._peg_._723.
- 3-Lysolecithin <-> 2-Lysolecithin in the cytosol. Lysolecithin 2,3-acylmutase (EC 5.4.1.1), encoded by 1408180_._3_._peg_._154 or 1408180_._3_._peg_._83.
- ATP + CoA + fa3 -> PPi + AMP + fa3coa in the cytosol. FACOAL150(ISO) (EC 6.2.1.3), encoded by 1408180_._3_._peg_._2382.
- NAD + Dihydrolipoamide <-> NADH + H+ + Lipoamide in the cytosol. Dihydrolipoamide:NAD+ oxidoreductase (EC 1.8.1.4), encoded by 1408180_._3_._peg_._446.
- 2-Oxoglutarate + H+ + Lipoamide <-> CO2 + S-Succinyldihydrolipoamide in the cytosol. 2-oxoglutarate:[dihydrolipoyllysine-residue succinyltransferase]-lipoyllysine 2-oxidoreductase (decarboxylating, acceptor-succinylating) (EC 1.2.4.2), encoded by 1408180_._3_._peg_._907.
- ATP + 1,2-Diacyl-sn-glycerol didodecanoyl <-> ADP + 1,2-didodecanoyl-sn-glycerol 3-phosphate in the cytosol. diacylglycerol kinase (n-C12:0) (EC 2.7.1.107), encoded by 1408180_._3_._peg_._691.
- CTP + 1,2-didodecanoyl-sn-glycerol 3-phosphate <-> PPi + H+ + CDP-1,2-didodecanoylglycerol in the cytosol. CDP-diacylglycerol synthetase (n-C12:0) (EC 2.7.7.41), encoded by 1408180_._3_._peg_._2829.
- H2O + cellobiose 6-phoshate -> D-Glucose + D-glucose-6-phosphate in the cytosol. 6-phospho-beta-D-glucosyl-(1->4)-D-glucose 6-phosphoglucohydrolase (EC 3.2.1.86), encoded by (1408180_._3_._peg_._1734 or 1408180_._3_._peg_._1814 or 1408180_._3_._peg_._2126 or 1408180_._3_._peg_._236 or 1408180_._3_._peg_._832) or (1408180_._3_._peg_._1734 or 1408180_._3_._peg_._1814 or 1408180_._3_._peg_._2126 or 1408180_._3_._peg_._236 or 1408180_._3_._peg_._832).
- ATP + NH3 + Undecaprenyl-diphospho-N-acetylmuramoyl--N-acetylglucosamine-L-ala-D-glu-meso-2-6-diaminopimeloyl-D-ala-D-ala -> ADP + Phosphate + H+ + Undecaprenyl-diphospho-N-acetylmuramoyl-(N-acetylglucosamine)-L-alanyl-D-glutaminyl-meso-2,6-diaminopimeloyl-D-alanyl-D-alanine in the cytosol. Undecaprenyl-diphospho-N-acetylmuramoyl-(N-acetylglucosamine)- (EC 6.3.1.2), encoded by 1408180_._3_._peg_._2500.
- H2O + DKDI -> H+ + DKH in the cytosol. rxn03931 (EC 3.7.1.-), encoded by 1408180_._3_._peg_._1636.
- ATP + DKH <-> ADP + H+ + DKHP in the cytosol. ATP:5-dehydro-2-deoxy-D-gluconate 6-phosphotransferase, encoded by 1408180_._3_._peg_._1637 and 1408180_._3_._peg_._1638.
- AMP + Triphosphate <-> ADP + PPi in the cytosol. adenylate kinase (Inorganic triphosphate), encoded by 1408180_._3_._peg_._2414.
- H2O + 5-Hydroxyisourate -> CO2 + H+ + Allantoin in the cytosol. rxn04133, no gene assigned.
- H2O + Acetamide -> NH3 + Acetate in the cytosol. Acetamide amidohydrolase (EC 3.5.1.4), encoded by 1408180_._3_._peg_._1921.
- Malonyl-acyl-carrierprotein- + 8-methyl-nonanoyl-ACP -> CO2 + ACP + 10-methyl-3-oxo-undecanoyl-ACP in the cytosol. 8-methyl-nonanoyl-ACP:malonyl-[acyl-carrier-protein] C-acyltransferase (decarboxylating) (EC 2.3.1.0), encoded by 1408180_._3_._peg_._2060 and 1408180_._3_._peg_._2065.
- H2O2 + trdrd -> 2 H2O + trdox in the cytosol. hydrogen peroxide reductase (thioredoxin) (EC 1.11.1.-), encoded by Thioredoxin.
- H2O + Cystathionine -> NH3 + Pyruvate + Homocysteine in the cytosol. Cystathionine L-homocysteine-lyase (deaminating) (EC 4.4.1.8), encoded by 1408180_._3_._peg_._19.
- ATP + 1,2-Diisotetradecanoyl-sn-glycerol <-> ADP + 1,2-diisotetradecanoyl-sn-glycerol 3-phosphate in the cytosol. isotetradecanoyl-Diacylglycerol kinase (EC 2.7.1.107), encoded by 1408180_._3_._peg_._691.
- CTP + 1,2-diisotetradecanoyl-sn-glycerol 3-phosphate <-> PPi + H+ + CDP-1,2-diisotetradecanoylglycerol in the cytosol. isotetradecanoyl-phosphatidate cytidylyltransferase (EC 2.7.7.41), encoded by 1408180_._3_._peg_._2829.
- S-Alkyl-L-cysteine S-oxide <-> Dehydroalanine + Alkyl sulfenate in the cytosol. S-Alkyl-L-cysteine S-oxide alkyl-sulfenate-lyase (EC 4.4.1.4), encoded by 1408180_._3_._peg_._19.
- ATP + CoA + octadecenoate -> PPi + AMP + Octadecenoyl-CoA in the cytosol. fatty-acid--CoA ligase (octadecenoate), encoded by 1408180_._3_._peg_._2382.
- ATP + 1,2-Diacyl-sn-glycerol ditetradecanoyl <-> ADP + 1,2-ditetradecanoyl-sn-glycerol 3-phosphate in the cytosol. diacylglycerol kinase (n-C14:0) (EC 2.7.1.107), encoded by 1408180_._3_._peg_._691.
- CTP + 1,2-ditetradecanoyl-sn-glycerol 3-phosphate <-> PPi + H+ + CDP-1,2-ditetradecanoylglycerol in the cytosol. CDP-diacylglycerol synthetase (n-C14:0) (EC 2.7.7.41), encoded by 1408180_._3_._peg_._2829.
- 2-Dehydropantoate <-> Formaldehyde + 3-Methyl-2-oxobutanoate in the cytosol. 2-dehydropantoate formaldehyde-lyase (3-methyl-2-oxobutanoate-forming) (EC 2.1.2.11, 4.1.2.12), encoded by 1408180_._3_._peg_._2607.
- NAD + Formaldehyde + Mycothiol <-> NADH + H+ + S-Formylmycothiol in the cytosol. formaldehyde:NAD+ oxidoreductase (mycothiol-formylating) (EC 1.2.1.-, 1.2.1.66), encoded by 1408180_._3_._peg_._1787.
- Malonyl-acyl-carrierprotein- + 10-methyl-undecanoyl-ACP -> CO2 + ACP + 12-methyl-3-oxo-tridecanoyl-ACP in the cytosol. 10-methyl-undecanoyl-ACP:malonyl-[acyl-carrier-protein] C-acyltransferase (decarboxylating) (EC 2.3.1.0), encoded by 1408180_._3_._peg_._2060 and 1408180_._3_._peg_._2065.
- ATP + 1,2-Diacyl-sn-glycerol dihexadec-9-enoyl <-> ADP + 1,2-dihexadec-9-enoyl-sn-glycerol 3-phosphate in the cytosol. diacylglycerol kinase (n-C16:1) (EC 2.7.1.107), encoded by 1408180_._3_._peg_._691.
- CTP + 1,2-dihexadec-9-enoyl-sn-glycerol 3-phosphate <-> PPi + H+ + CDP-1,2-dihexadec-9-enoylglycerol in the cytosol. CDP-diacylglycerol synthetase (n-C16:1) (EC 2.7.7.41), encoded by 1408180_._3_._peg_._2829.
- H2O + 30 UDP-glucose + 30 UDP-N-acetyl-D-galactosamine -> 30 UDP + 30 H+ + 30 UMP + tcam in the cytosol. TECA4S, no gene assigned.
- O2 + 2-Octaprenyl-6-methoxyphenol -> H2O + 2-Octaprenyl-6-methoxy-1,4-benzoquinone in the cytosol. 2-octaprenyl-6-methoxyphenol hydroxylase, no gene assigned.
- UDP-glucose + 1,2-Dianteisoheptadecanoyl-sn-glycerol -> UDP + Monoglucosyl-1,2 dianteisoheptadecanoylglycerol in the cytosol. anteisoheptadecanoyl-UDP-glucosyltransferase (monoglucosyl), no gene assigned.
- UDP-glucose + Monoglucosyl-1,2 dianteisoheptadecanoylglycerol -> UDP + Diglucosyl-1,2 dianteisoheptadecanoylglycerol in the cytosol. anteisoheptadecanoyl-UDP-glucosyltransferase (diglucosyl), no gene assigned.
- 24 CDPglycerol + Diglucosyl-1,2 dianteisoheptadecanoylglycerol -> 24 CMP + 24 H+ + Anteisoheptadecanoyllipoteichoic acid (n=24), linked, unsubstituted in the cytosol. anteisoheptadecanoyl-lipoteichoic acid synthesis (n=24), linked, unsubstituted (EC 2.7.8.12), no gene assigned.
- 24 UDP-glucose + Anteisoheptadecanoyllipoteichoic acid (n=24), linked, unsubstituted <-> 24 UDP + Anteisoheptadecanoyllipoteichoic acid (n=24), linked, glucose substituted in the cytosol. anteisoheptadecanoyl-lipoteichoic acid synthesis (n=24), linked, glucose substituted (EC 2.4.1.52), encoded by 1408180_._3_._peg_._2219 or 1408180_._3_._peg_._2220 or 1408180_._3_._peg_._2870 or 1408180_._3_._peg_._2871 or 1408180_._3_._peg_._722 or 1408180_._3_._peg_._723.
- 24 ATP + 24 D-Alanine + Anteisoheptadecanoyllipoteichoic acid (n=24), linked, unsubstituted -> 24 PPi + 24 AMP + 48 H+ + Anteisoheptadecanoyllipoteichoic acid (n=24), linked, D-alanine substituted in the cytosol. anteisoheptadecanoyl-lipoteichoic acid synthesis (n=24), unlinked, D-alanine substituted, encoded by 1408180_._3_._peg_._1153.
- 24 UDP-N-acetylglucosamine + Anteisoheptadecanoyllipoteichoic acid (n=24), linked, unsubstituted -> 24 UDP + Anteisoheptadecanoyllipoteichoic acid (n=24), linked, N-acetyl-D-glucosamine in the cytosol. anteisoheptadecanoyl-lipoteichoic acid synthesis (n=24), linked, N-acetylglucosamine substituted (EC 2.7.8.-), no gene assigned.
- H+ + ocdca + Glycerophosphoglycerol -> H2O + 1-Acyl-sn-glycero-3-phosphoglycerol octadecanoyl in the cytosol. Lysophospholipase L1 (2-acylglycerophosphoglycerol, n-C18:0) (periplasm) (EC 3.1.1.5), no gene assigned.
- H+ + ocdca + 1-Acyl-sn-glycero-3-phosphoglycerol octadecanoyl -> H2O + Phosphatidylglycerol dioctadecanoyl in the cytosol. Phospholipase A2 (phosphatidylglycerol, n-C18:0) (periplasm) (EC 3.1.1.4), no gene assigned.
- 2 Phosphatidylglycerol dioctadecanoyl -> Glycerol + Stearoylcardiolipin (B. subtilis) in the cytosol. stearoyl-cardiolipin synthase, no gene assigned.
- H+ + Glycerophosphoethanolamine + ocdca -> H2O + 2-Acyl-sn-glycero-3-phosphoethanolamine (n-C18:0) in the cytosol. Lysophospholipase L2 (2-acylglycerophosphoethanolamine, n-C18:0) (EC 3.1.1.5), no gene assigned.
- H+ + ocdca + 2-Acyl-sn-glycero-3-phosphoethanolamine (n-C18:0) -> H2O + phosphatidylethanolamine dioctadecanoyl in the cytosol. Phospholipase A1 (phosphatidylethanolamine, n-C18:0) (periplasm) (EC 3.1.1.32), no gene assigned.
- UDP-glucose + 1,2-Diacyl-sn-glycerol dioctadecanoyl -> UDP + Monoglucosyl-1,2 distearoylglycerol in the cytosol. stearoyl-UDP-glucosyltransferase (monoglucosyl), no gene assigned.
- UDP-glucose + Monoglucosyl-1,2 distearoylglycerol -> UDP + Diglucosyl-1,2 distearoylglycerol in the cytosol. stearoyl-UDP-glucosyltransferase (diglucosyl), no gene assigned.
- 24 CDPglycerol + Diglucosyl-1,2 distearoylglycerol -> 24 CMP + 24 H+ + Stearoyllipoteichoic acid (n=24), linked, unsubstituted in the cytosol. stearoyl-lipoteichoic acid synthesis (n=24), linked, unsubstituted (EC 2.7.8.12), no gene assigned.
- 24 UDP-glucose + Stearoyllipoteichoic acid (n=24), linked, unsubstituted <-> 24 UDP + Stearoyllipoteichoic acid (n=24), linked, glucose substituted in the cytosol. stearoyl-lipoteichoic acid synthesis (n=24), linked, glucose substituted (EC 2.4.1.52), encoded by 1408180_._3_._peg_._2219 or 1408180_._3_._peg_._2220 or 1408180_._3_._peg_._2870 or 1408180_._3_._peg_._2871 or 1408180_._3_._peg_._722 or 1408180_._3_._peg_._723.
- 24 ATP + 24 D-Alanine + Stearoyllipoteichoic acid (n=24), linked, unsubstituted -> 24 PPi + 24 AMP + 48 H+ + Stearoyllipoteichoic acid (n=24), linked, D-alanine substituted in the cytosol. stearoyl-lipoteichoic acid synthesis (n=24), unlinked, D-alanine substituted, encoded by 1408180_._3_._peg_._1153.
- 24 UDP-N-acetylglucosamine + Stearoyllipoteichoic acid (n=24), linked, unsubstituted -> 24 UDP + Stearoyllipoteichoic acid (n=24), linked, N-acetyl-D-glucosamine in the cytosol. stearoyl-lipoteichoic acid synthesis (n=24), linked, N-acetylglucosamine substituted (EC 2.7.8.-), no gene assigned.
- H2O + Adenosine 3-5-bisphosphate -> Phosphate + AMP in the cytosol. Adenosine 3',5'-bisphosphate 3'-phosphohydrolase (EC 3.1.3.7), no gene assigned.
- O2 + 2 2-Octaprenylphenol -> 2 2-Octaprenyl-6-hydroxyphenol in the cytosol. 2-octaprenylphenol hydroxylase, no gene assigned.
- UDP-glucose + 1,2-Diisoheptadecanoyl-sn-glycerol -> UDP + Monoglucosyl-1,2 diisoheptadecanoylglycerol in the cytosol. isoheptadecanoyl-UDP-glucosyltransferase (monoglucosyl), no gene assigned.
- UDP-glucose + Monoglucosyl-1,2 diisoheptadecanoylglycerol -> UDP + Diglucosyl-1,2 diisoheptadecanoylglycerol in the cytosol. isoheptadecanoyl-UDP-glucosyltransferase (diglucosyl), no gene assigned.
- 24 CDPglycerol + Diglucosyl-1,2 diisoheptadecanoylglycerol -> 24 CMP + 24 H+ + Isoheptadecanoyllipoteichoic acid (n=24), linked, unsubstituted in the cytosol. isoheptadecanoyl-lipoteichoic acid synthesis (n=24), linked, unsubstituted (EC 2.7.8.12), no gene assigned.
- 24 UDP-glucose + Isoheptadecanoyllipoteichoic acid (n=24), linked, unsubstituted <-> 24 UDP + Isoheptadecanoyllipoteichoic acid (n=24), linked, glucose substituted in the cytosol. isoheptadecanoyl-lipoteichoic acid synthesis (n=24), linked, glucose substituted (EC 2.4.1.52), encoded by 1408180_._3_._peg_._2219 or 1408180_._3_._peg_._2220 or 1408180_._3_._peg_._2870 or 1408180_._3_._peg_._2871 or 1408180_._3_._peg_._722 or 1408180_._3_._peg_._723.
- 24 ATP + 24 D-Alanine + Isoheptadecanoyllipoteichoic acid (n=24), linked, unsubstituted -> 24 PPi + 24 AMP + 48 H+ + Isoheptadecanoyllipoteichoic acid (n=24), linked, D-alanine substituted in the cytosol. isoheptadecanoyl-lipoteichoic acid synthesis (n=24), unlinked, D-alanine substituted, encoded by 1408180_._3_._peg_._1153.
- 24 UDP-N-acetylglucosamine + Isoheptadecanoyllipoteichoic acid (n=24), linked, unsubstituted -> 24 UDP + Isoheptadecanoyllipoteichoic acid (n=24), linked, N-acetyl-D-glucosamine in the cytosol. isoheptadecanoyl-lipoteichoic acid synthesis (n=24), linked, N-acetylglucosamine substituted (EC 2.7.8.-), no gene assigned.
- 45 CDPglycerol + N-Acetyl-beta-D-mannosaminyl-1,4-N-acetyl-D- glucosaminyldiphosphoundecaprenol -> 45 CMP + 45 H+ + Prenol-45n teichoic acid in the cytosol. CDP-glycerol:poly(glycerophosphate) glycerophosphotransferase (EC 2.7.8.12), no gene assigned.
- 45 UDP-glucose + Prenol-45n teichoic acid <-> 45 UDP + Prenol-45n teichoic acid-glucose substituted in the cytosol. Poly(glycerol-phosphate) alpha-glucosyltransferase (EC 2.4.1.52), encoded by 1408180_._3_._peg_._2219 or 1408180_._3_._peg_._2220 or 1408180_._3_._peg_._2870 or 1408180_._3_._peg_._2871 or 1408180_._3_._peg_._722 or 1408180_._3_._peg_._723.
- 45 ATP + 45 D-Alanine + Prenol-45n teichoic acid -> 45 PPi + 45 AMP + 90 H+ + Prenol-45n teichoic acid-alanine substituted in the cytosol. D-alanine-poly(phosphoribitol) ligase (EC 6.1.1.13), encoded by 1408180_._3_._peg_._1150 and 1408180_._3_._peg_._1151 and 1408180_._3_._peg_._1153.
- S-Adenosyl-L-methionine + Tetrahydropteroyltri-L-glutamate -> S-Adenosyl-homocysteine + H+ + 5-Methyltetrahydropteroyltri-L-glutamate in the cytosol. Methyltransferase (EC 2.1.1.-), encoded by 1408180_._3_._peg_._967.
- S-Adenosyl-homocysteine + H+ + Menaquinone 7 -> S-Adenosyl-L-methionine + 2dmmq7 in the cytosol. S-adenosylmethione:2-demthylmenaquinone methyltransferase (menaquinone 7), no gene assigned.
- NADH + CO2 + PPi + H+ + 2dmmq7 -> NAD + 1-4-Dihydroxy-2-naphthoate + all-trans-Heptaprenyl diphosphate in the cytosol. 1,4-dihydroxy-2-naphthoate octaprenyltransferase, no gene assigned.
- ATP + H2CO3 + Holo-[carboxylase] <-> ADP + Phosphate + H+ + Carboxybiotin-carboxyl-carrier protein in the cytosol. biotin-carboxyl-carrier-protein:carbon-dioxide ligase (ADP-forming) (EC 6.3.4.14), encoded by 1408180_._3_._peg_._2057 and 1408180_._3_._peg_._2059.
- Acetyl-CoA + Carboxybiotin-carboxyl-carrier protein -> Malonyl-CoA + Holo-[carboxylase] in the cytosol. Acetyl-CoA:carbon-dioxide ligase (ADP-forming) (EC 6.4.1.2), encoded by 1408180_._3_._peg_._2055 and 1408180_._3_._peg_._2056.
- ADPglucose + glycogen(n-1) <-> ADP + Glycogen in the cytosol. glycogen synthase (ADPGlc) (EC 2.4.1.21), encoded by 1408180_._3_._peg_._1965.
- Phosphate + Glycogen <-> Glucose-1-phosphate + glycogen(n-1) in the cytosol. 1,4-alpha-glucan-branching enzyme, encoded by 1408180_._3_._peg_._1964.